Folate Biosynthesis (SMP0426233)

Organism: Bacteroides thetaiotaomicron VPI-5482
Category: Metabolite Pathway / Metabolic
Propagated by homology from SMP0000925

Summary:
The biosynthesis of folic acid begins as a product of purine nucleotides de novo biosynthesis pathway. Purine nucleotides are involved in a reaction with water through a GTP cyclohydrolase 1 protein complex, resulting in a hydrogen ion, formic acid and 7,8-dihydroneopterin 3-triphosphate. The latter compound is dephosphorylated through a dihydroneopterin triphosphate pyrophosphohydrolase resulting in the release of a pyrophosphate, hydrogen ion and 7,8-dihydroneopterin 3-phosphate. The latter product reacts with water spontaneously resulting in the release of a phosphate and a 7,8 -dihydroneopterin. 7,8 -dihydroneopterin reacts with a dihydroneopterin aldolase, releasing a glycoaldehyde and 6-hydroxymethyl-7,9-dihydropterin. Continuing, 6-hydroxymethyl-7,9-dihydropterin is phosphorylated with a ATP-driven 6-hydroxymethyl-7,8-dihydropterin pyrophosphokinase resulting in a (2-amino-4-hydroxy-7,8-dihydropteridin-6-yl)methyl diphosphate. Chorismate is metabolized by reacting with L-glutamine through a 4-amino-4-deoxychorismate synthase resulting in L-glutamic acid and 4-amino-4-deoxychorismate. The latter product is then catalyzed via an aminodeoxychorismate lyase resulting in pyruvic acid, hydrogen ion and p-aminobenzoic acid. (2-amino-4-hydroxy-7,8-dihydropteridin-6-yl)methyl diphosphate and p-aminobenzoic acid react with the help of a dihydropteroate synthase resulting in pyrophosphate and 7,8-dihydropteroic acid. This compound then reacts with L-glutamic acid through an ATP driven bifunctional folylpolyglutamate synthease / dihydrofolate synthease resulting in a 7,8-dihydrofolate monoglutamate. 7,8-dihydrofolate monoglutamate is then reduced via a NADPH mediated dihydrofolate reductase resulting in a tetrahydrofate which will continue and become a metabolite of the folate pathway